A KEGG organism pathway
Organism: Syntrophotalea carbinolica (Prokaryotes > Bacteria > Thermodesulfobacteriota > Syntrophotalea) (part 2 of 6)
Projected from a reference pathway through KEGG orthologs, so not all of it need apply to this organism.

Reaction sequence 10:
Step 6: Shikimate 3-phosphate <=> 5-O-(1-Carboxyvinyl)-3-phosphoshikimate. Phosphoenolpyruvate + Shikimate 3-phosphate <=> Orthophosphate + 5-O-(1-Carboxyvinyl)-3-phosphoshikimate (R03460, EC 2.5.1.19). Catalysed by 3-phosphoshikimate 1-carboxyvinyltransferase: aroA (Pcar_1885).
Step 7: 5-O-(1-Carboxyvinyl)-3-phosphoshikimate <=> Chorismate. 5-O-(1-Carboxyvinyl)-3-phosphoshikimate <=> Chorismate + Orthophosphate (R01714, EC 4.2.3.5). Catalysed by chorismate synthase: aroC (Pcar_2133).

Reaction sequence 11:
Step 1: D-Fructose 6-phosphate <=> D-Glucosamine 6-phosphate. L-Glutamine + D-Fructose 6-phosphate <=> L-Glutamate + D-Glucosamine 6-phosphate (R00768, EC 2.6.1.16). Catalysed by glutamine---fructose-6-phosphate transaminase (isomerizing): glmS-2 (Pcar_1805), glmS-1 (Pcar_2933).
Step 2: D-Glucosamine 6-phosphate <=> alpha-D-Glucosamine 1-phosphate. alpha-D-Glucosamine 1-phosphate <=> D-Glucosamine 6-phosphate (R02060, EC 5.4.2.10). Catalysed by phosphoglucosamine mutase: glmM (Pcar_1001).
Step 3: alpha-D-Glucosamine 1-phosphate <=> N-Acetyl-alpha-D-glucosamine 1-phosphate. Acetyl-CoA + alpha-D-Glucosamine 1-phosphate <=> CoA + N-Acetyl-alpha-D-glucosamine 1-phosphate (R05332, EC 2.3.1.157). Catalysed by bifunctional UDP-N-acetylglucosamine pyrophosphorylase / glucosamine-1-phosphate N-acetyltransferase: glmU (Pcar_2934).
Step 4: N-Acetyl-alpha-D-glucosamine 1-phosphate <=> UDP-N-acetyl-alpha-D-glucosamine. UTP + N-Acetyl-alpha-D-glucosamine 1-phosphate <=> Diphosphate + UDP-N-acetyl-alpha-D-glucosamine (R00416, EC 2.7.7.23). Catalysed by bifunctional UDP-N-acetylglucosamine pyrophosphorylase / glucosamine-1-phosphate N-acetyltransferase: glmU.
Step 5: UDP-N-acetyl-alpha-D-glucosamine <=> UDP-N-acetyl-3-(1-carboxyvinyl)-D-glucosamine. Phosphoenolpyruvate + UDP-N-acetyl-alpha-D-glucosamine <=> UDP-N-acetyl-3-(1-carboxyvinyl)-D-glucosamine + Orthophosphate (R00660, EC 2.5.1.7). Catalysed by UDP-N-acetylglucosamine 1-carboxyvinyltransferase: murA (Pcar_2690).
Step 6: UDP-N-acetyl-3-(1-carboxyvinyl)-D-glucosamine <=> UDP-N-acetylmuramate. UDP-N-acetylmuramate + NAD+ <=> UDP-N-acetyl-3-(1-carboxyvinyl)-D-glucosamine + NADH + H+ (R03191, EC 1.3.1.98). Catalysed by UDP-N-acetylmuramate dehydrogenase: murB (Pcar_2200). Alternatively: UDP-N-acetylmuramate + NADP+ <=> UDP-N-acetyl-3-(1-carboxyvinyl)-D-glucosamine + NADPH + H+ (R03192, EC 1.3.1.98). Catalysed by UDP-N-acetylmuramate dehydrogenase: murB.

Reaction sequence 12:
Step 1: Chorismate <=> Anthranilate. Chorismate + Ammonia <=> Anthranilate + Pyruvate + H2O (R00985, EC 4.1.3.27). Catalysed by anthranilate synthase component I: trpE (Pcar_0730); anthranilate synthase component II: trpG (Pcar_0731). Alternatively: Chorismate + L-Glutamine <=> Anthranilate + Pyruvate + L-Glutamate (R00986, EC 4.1.3.27). Catalysed by anthranilate synthase component I: trpE; anthranilate synthase component II: trpG.
Step 2: Anthranilate <=> N-(5-Phospho-D-ribosyl)anthranilate. N-(5-Phospho-D-ribosyl)anthranilate + Diphosphate <=> Anthranilate + 5-Phospho-alpha-D-ribose 1-diphosphate (R01073, EC 2.4.2.18). Catalysed by anthranilate phosphoribosyltransferase: trpD (Pcar_0732).
Step 3: N-(5-Phospho-D-ribosyl)anthranilate <=> 1-(2-Carboxyphenylamino)-1-deoxy-D-ribulose 5-phosphate (R03509, EC 5.3.1.24). Catalysed by phosphoribosylanthranilate isomerase: trpF (Pcar_0734).
Step 4: 1-(2-Carboxyphenylamino)-1-deoxy-D-ribulose 5-phosphate <=> Indoleglycerol phosphate. 1-(2-Carboxyphenylamino)-1-deoxy-D-ribulose 5-phosphate <=> Indoleglycerol phosphate + CO2 + H2O (R03508, EC 4.1.1.48). Catalysed by indole-3-glycerol phosphate synthase: trpC (Pcar_0733).
Step 5: Indoleglycerol phosphate <=> L-Tryptophan. L-Serine + Indoleglycerol phosphate <=> L-Tryptophan + D-Glyceraldehyde 3-phosphate + H2O (R02722, EC 4.2.1.20). Catalysed by tryptophan synthase alpha chain: trpA (Pcar_2241); tryptophan synthase beta chain: trpB2 (Pcar_1244), trpB1 (Pcar_2240).

Reaction sequence 13:
Step 1: L-Glutamate <=> N-Acetyl-L-glutamate. Acetyl-CoA + L-Glutamate <=> CoA + N-Acetyl-L-glutamate (R00259, EC 2.3.1.1). Catalysed by amino-acid N-acetyltransferase: argA (Pcar_2325); glutamate N-acetyltransferase / amino-acid N-acetyltransferase: argJ (Pcar_2322).
Step 2: N-Acetyl-L-glutamate <=> N-Acetyl-L-glutamate 5-phosphate. ATP + N-Acetyl-L-glutamate <=> ADP + N-Acetyl-L-glutamate 5-phosphate (R02649, EC 2.7.2.8). Catalysed by acetylglutamate kinase: argB (Pcar_2413).
Step 3: N-Acetyl-L-glutamate 5-phosphate <=> N-Acetyl-L-glutamate 5-semialdehyde. N-Acetyl-L-glutamate 5-semialdehyde + Orthophosphate + NADP+ <=> N-Acetyl-L-glutamate 5-phosphate + NADPH + H+ (R03443, EC 1.2.1.38). Catalysed by N-acetyl-gamma-glutamyl-phosphate reductase: argC (Pcar_1898).
Step 4: N-Acetyl-L-glutamate 5-semialdehyde <=> N-Acetylornithine. N-Acetylornithine + 2-Oxoglutarate <=> N-Acetyl-L-glutamate 5-semialdehyde + L-Glutamate (R02283, EC 2.6.1.11). Catalysed by acetylornithine/N-succinyldiaminopimelate aminotransferase: argD (Pcar_2414).
Step 5: N-Acetylornithine <=> L-Ornithine. N-Acetylornithine + H2O <=> Acetate + L-Ornithine (R00669, EC 3.5.1.16). Catalysed by acetylornithine deacetylase: argE (Pcar_0275). Alternatively: N-Acetylornithine + L-Glutamate <=> L-Ornithine + N-Acetyl-L-glutamate (R02282, EC 2.3.1.35). Catalysed by glutamate N-acetyltransferase / amino-acid N-acetyltransferase: argJ.

Reaction sequence 14:
Step 1: L-Aspartate <=> 4-Phospho-L-aspartate. Reaction R00480 (Pcar_1006), as in step 1 of reaction sequence 9.
Step 2: 4-Phospho-L-aspartate <=> L-Aspartate 4-semialdehyde. Reaction R02291 (asd), as in step 2 of reaction sequence 9.
Step 3: L-Aspartate 4-semialdehyde <=> L-Homoserine. L-Homoserine + NAD+ <=> L-Aspartate 4-semialdehyde + NADH + H+ (R01773, EC 1.1.1.3). Catalysed by homoserine dehydrogenase: hom (Pcar_1451). Alternatively: L-Homoserine + NADP+ <=> L-Aspartate 4-semialdehyde + NADPH + H+ (R01775, EC 1.1.1.3). Catalysed by homoserine dehydrogenase: hom.
Step 4: L-Homoserine <=> O-Phospho-L-homoserine. ATP + L-Homoserine <=> ADP + O-Phospho-L-homoserine (R01771, EC 2.7.1.39). Catalysed by homoserine kinase type II: Pcar_0939.
Step 5: O-Phospho-L-homoserine <=> L-Threonine. O-Phospho-L-homoserine + H2O <=> L-Threonine + Orthophosphate (R01466, EC 4.2.3.1). Catalysed by threonine synthase: thrC (Pcar_1502).

Reaction sequence 15:
Step 1: Chorismate <=> 3-[(1-Carboxyvinyl)oxy]benzoate. Chorismate <=> 3-[(1-Carboxyvinyl)oxy]benzoate + H2O (R10666, EC 4.2.1.151). Catalysed by chorismate dehydratase: mqnA (Pcar_2125).
Step 2: 3-[(1-Carboxyvinyl)oxy]benzoate <=> 6-Amino-6-deoxyfutalosine. S-Adenosyl-L-methionine + 3-[(1-Carboxyvinyl)oxy]benzoate + H2O <=> 6-Amino-6-deoxyfutalosine + L-Methionine + HCO3- (R10667, EC 2.5.1.120). Catalysed by aminodeoxyfutalosine synthase: mqnC-2 (Pcar_0319).
Step 3: 6-Amino-6-deoxyfutalosine <=> Futalosine. 6-Amino-6-deoxyfutalosine + H2O <=> Futalosine + Ammonia (R10695, EC 3.5.4.40). Catalysed by aminodeoxyfutalosine deaminase: Pcar_1827.
Step 4: Futalosine <=> Dehypoxanthine futalosine. Futalosine + H2O <=> Dehypoxanthine futalosine + Hypoxanthine (R08587, EC 3.2.2.26). Catalysed by futalosine hydrolase: mqnB (Pcar_3117).
Step 5: Dehypoxanthine futalosine <=> Cyclic dehypoxanthine futalosine. Dehypoxanthine futalosine + S-Adenosyl-L-methionine <=> Cyclic dehypoxanthine futalosine + 5'-Deoxyadenosine + L-Methionine (R08588, EC 1.21.98.1). Catalysed by cyclic dehypoxanthinyl futalosine synthase: mqnC-1 (Pcar_0320).
Step 6: Cyclic dehypoxanthine futalosine <=> 1,4-Dihydroxy-6-naphthoate. Cyclic dehypoxanthine futalosine <=> 1,4-Dihydroxy-6-naphthoate + Glycerone (R08589, EC 4.1.99.29). Catalysed by 5,8-dihydroxy-2-naphthoate synthase: mqnD (Pcar_3116).

Reaction sequence 16:
Step 1: IMP <=> Xanthosine 5'-phosphate. IMP + NAD+ + H2O <=> Xanthosine 5'-phosphate + NADH + H+ (R01130, EC 1.1.1.205). Catalysed by IMP dehydrogenase: guaB (Pcar_1217).
Step 2: Xanthosine 5'-phosphate <=> GMP. ATP + Xanthosine 5'-phosphate + Ammonia <=> AMP + Diphosphate + GMP (R01230, EC 6.3.5.2). Catalysed by GMP synthase (glutamine-hydrolysing): guaA (Pcar_1218), Pcar_2563. Alternatively: ATP + Xanthosine 5'-phosphate + L-Glutamine + H2O <=> AMP + Diphosphate + GMP + L-Glutamate (R01231, EC 6.3.5.2). Catalysed by GMP synthase (glutamine-hydrolysing): guaA, Pcar_2563.
Step 3: GMP <=> GDP. ATP + GMP <=> ADP + GDP (R00332, EC 2.7.4.8). Catalysed by guanylate kinase: gmk (Pcar_1285).
Step 4: GDP <=> GTP. ATP + GDP <=> ADP + GTP (R00330, EC 2.7.4.6). Catalysed by nucleoside-diphosphate kinase: ndk (Pcar_2023).

Reaction sequence 17:
Step 1: UMP <=> UDP. ATP + UMP <=> ADP + UDP (R00158, EC 2.7.4.22). Catalysed by uridylate kinase: pyrH (Pcar_1919).
Step 2: UDP <=> UTP. ATP + UDP <=> ADP + UTP (R00156, EC 2.7.4.6). Catalysed by nucleoside-diphosphate kinase: ndk.
Step 3: UTP <=> CTP. ATP + UTP + Ammonia <=> ADP + Orthophosphate + CTP (R00571, EC 6.3.4.2). Catalysed by CTP synthase: pyrG (Pcar_1945). Alternatively: ATP + UTP + L-Glutamine + H2O <=> ADP + Orthophosphate + CTP + L-Glutamate (R00573, EC 6.3.4.2). Catalysed by CTP synthase: pyrG.
Step 4: CTP <=> CDP. ATP + CDP <=> ADP + CTP (R00570, EC 2.7.4.6). Catalysed by nucleoside-diphosphate kinase: ndk.

Reaction sequence 18:
Step 1: Sedoheptulose 7-phosphate <=> D-glycero-beta-D-manno-Heptose 7-phosphate (R05645, EC 5.3.1.28). Catalysed by D-sedoheptulose 7-phosphate isomerase: gmhA (Pcar_1270), Pcar_3067.
Step 2: D-glycero-beta-D-manno-Heptose 7-phosphate <=> D-glycero-beta-D-manno-Heptose 1,7-bisphosphate. ATP + D-glycero-beta-D-manno-Heptose 7-phosphate <=> ADP + D-glycero-beta-D-manno-Heptose 1,7-bisphosphate (R05646, EC 2.7.1.167). Catalysed by D-beta-D-heptose 7-phosphate kinase / D-beta-D-heptose 1-phosphate adenosyltransferase: hldE (Pcar_1282).
Step 3: D-glycero-beta-D-manno-Heptose 1,7-bisphosphate <=> D-glycero-beta-D-manno-Heptose 1-phosphate. D-glycero-beta-D-manno-Heptose 1,7-bisphosphate + H2O <=> D-glycero-beta-D-manno-Heptose 1-phosphate + Orthophosphate (R05647, EC 3.1.3.82). Catalysed by D-glycero-D-manno-heptose 1,7-bisphosphate phosphatase: gmhB (Pcar_1283).
Step 4: D-glycero-beta-D-manno-Heptose 1-phosphate <=> ADP-D-glycero-beta-D-manno-heptose. ATP + D-glycero-beta-D-manno-Heptose 1-phosphate <=> Diphosphate + ADP-D-glycero-beta-D-manno-heptose (R05644, EC 2.7.7.70). Catalysed by D-beta-D-heptose 7-phosphate kinase / D-beta-D-heptose 1-phosphate adenosyltransferase: hldE.
Step 5: ADP-D-glycero-beta-D-manno-heptose <=> ADP-L-glycero-beta-D-manno-heptose (R05176, EC 5.1.3.20). Catalysed by ADP-L-glycero-D-manno-heptose 6-epimerase: waaD (Pcar_0024).

Reaction sequence 19:
Step 1: L-Aspartate <=> Iminoaspartate. L-Aspartate + Oxygen <=> Iminoaspartate + Hydrogen peroxide (R00481, EC 1.4.3.16). Catalysed by L-aspartate oxidase: nadB (Pcar_1322).
Step 2: Iminoaspartate <=> Quinolinate. Quinolinate + 2 H2O + Orthophosphate <=> Iminoaspartate + Glycerone phosphate (R04292, EC 2.5.1.72). Catalysed by quinolinate synthase: nadA-1 (Pcar_0092), nadA-2 (Pcar_1727).
Step 3: Quinolinate <=> Nicotinate D-ribonucleotide. Nicotinate D-ribonucleotide + Diphosphate + CO2 <=> Quinolinate + 5-Phospho-alpha-D-ribose 1-diphosphate (R03348, EC 2.4.2.19). Catalysed by nicotinate-nucleotide pyrophosphorylase (carboxylating): nadC (Pcar_1972).
Step 4: Nicotinate D-ribonucleotide <=> Deamino-NAD+. ATP + Nicotinate D-ribonucleotide <=> Diphosphate + Deamino-NAD+ (R03005, EC 2.7.7.18). Catalysed by nicotinate-nucleotide adenylyltransferase: nadD (Pcar_2578).
Step 5: Deamino-NAD+ <=> NAD+. ATP + Deamino-NAD+ + L-Glutamine + H2O <=> AMP + Diphosphate + NAD+ + L-Glutamate (R00257, EC 6.3.5.1). Catalysed by NAD+ synthase (glutamine-hydrolysing): nadE (Pcar_2216).

Reaction sequence 20:
Step 1: Pantothenate <=> D-4'-Phosphopantothenate. ATP + Pantothenate <=> ADP + D-4'-Phosphopantothenate (R03018, EC 2.7.1.33). Catalysed by type III pantothenate kinase: coaX (Pcar_1970).
Step 2: D-4'-Phosphopantothenate <=> (R)-4'-Phosphopantothenoyl-L-cysteine. CTP + D-4'-Phosphopantothenate + L-Cysteine <=> CMP + Diphosphate + (R)-4'-Phosphopantothenoyl-L-cysteine (R04231, EC 6.3.2.5). Catalysed by phosphopantothenoylcysteine decarboxylase / phosphopantothenate---cysteine ligase: coaBC (Pcar_2011).
Step 3: (R)-4'-Phosphopantothenoyl-L-cysteine <=> Pantetheine 4'-phosphate. (R)-4'-Phosphopantothenoyl-L-cysteine <=> Pantetheine 4'-phosphate + CO2 (R03269, EC 4.1.1.36). Catalysed by phosphopantothenoylcysteine decarboxylase / phosphopantothenate---cysteine ligase: coaBC.
Step 4: Pantetheine 4'-phosphate <=> Dephospho-CoA. ATP + Pantetheine 4'-phosphate <=> Diphosphate + Dephospho-CoA (R03035, EC 2.7.7.3). Catalysed by pantetheine-phosphate adenylyltransferase: coaD (Pcar_1640).
Step 5: Dephospho-CoA <=> CoA. ATP + Dephospho-CoA <=> ADP + CoA (R00130, EC 2.7.1.24). Catalysed by dephospho-CoA kinase: Pcar_0757.

Reaction sequence 21:
Step 1: Pimeloyl-[acyl-carrier protein] <=> 8-Amino-7-oxononanoate. Pimeloyl-[acyl-carrier protein] + L-Alanine <=> 8-Amino-7-oxononanoate + Acyl-carrier protein + CO2 (R10124, EC 2.3.1.47). Catalysed by 8-amino-7-oxononanoate synthase: bioF (Pcar_1665).
Step 2: New starting compound: Pimeloyl-CoA <=> 8-Amino-7-oxononanoate. Pimeloyl-CoA + L-Alanine <=> 8-Amino-7-oxononanoate + CoA + CO2 (R03210, EC 2.3.1.47). Catalysed by 8-amino-7-oxononanoate synthase: bioF.
Step 3: 8-Amino-7-oxononanoate <=> 7,8-Diaminononanoate. S-Adenosyl-L-methionine + 8-Amino-7-oxononanoate <=> S-Adenosyl-4-methylthio-2-oxobutanoate + 7,8-Diaminononanoate (R03231, EC 2.6.1.62). Catalysed by adenosylmethionine---8-amino-7-oxononanoate aminotransferase: bioA (Pcar_1460).
Step 4: 7,8-Diaminononanoate <=> Dethiobiotin. ATP + 7,8-Diaminononanoate + CO2 <=> ADP + Orthophosphate + Dethiobiotin (R03182, EC 6.3.3.3). Catalysed by dethiobiotin synthetase: bioD (Pcar_1459).
Step 5: Dethiobiotin <=> Biotin. Dethiobiotin + Sulfur donor + 2 S-Adenosyl-L-methionine + 2 e- + 2 H+ <=> Biotin + 2 L-Methionine + 2 5'-Deoxyadenosine (R01078, EC 2.8.1.6). Catalysed by biotin synthase: bioB (Pcar_1458), hydE-3 (Pcar_1607), hydE-2 (Pcar_1632), hydE-1 (Pcar_1722).

Reaction sequence 22:
Step 1: GTP <=> (8S)-3',8-Cyclo-7,8-dihydroguanosine 5'-triphosphate. GTP + S-Adenosyl-L-methionine + Reduced acceptor <=> (8S)-3',8-Cyclo-7,8-dihydroguanosine 5'-triphosphate + 5'-Deoxyadenosine + L-Methionine + Acceptor (R09394, EC 4.1.99.22). Catalysed by GTP 3',8-cyclase: moaA (Pcar_2768).
Step 2: (8S)-3',8-Cyclo-7,8-dihydroguanosine 5'-triphosphate <=> Precursor Z. (8S)-3',8-Cyclo-7,8-dihydroguanosine 5'-triphosphate + H2O <=> Precursor Z + Diphosphate (R11372, EC 4.6.1.17). Catalysed by cyclic pyranopterin monophosphate synthase: moaC (Pcar_2762).
Step 3: Precursor Z <=> Molybdopterin. Precursor Z + 2 Thiocarboxy-[sulfur-carrier protein] <=> Molybdopterin + 2 Sulfur-carrier protein (R09395, EC 2.8.1.12). Catalysed by molybdopterin synthase catalytic subunit: moaE-1 (Pcar_0291).
Step 4: Molybdopterin <=> Adenylated molybdopterin. ATP + Molybdopterin <=> Diphosphate + Adenylated molybdopterin (R09726, EC 2.7.7.75). Catalysed by molybdopterin adenylyltransferase: moaB-2 (Pcar_2074).
Step 5: Adenylated molybdopterin <=> Molybdoenzyme molybdenum cofactor. Adenylated molybdopterin + Molybdate <=> Molybdoenzyme molybdenum cofactor + AMP + H2O (R09735, EC 2.10.1.1). Catalysed by molybdopterin molybdotransferase: moeA (Pcar_0256).

Reaction sequence 23:
Step 1: IMP <=> N6-(1,2-Dicarboxyethyl)-AMP. GTP + IMP + L-Aspartate <=> GDP + Orthophosphate + N6-(1,2-Dicarboxyethyl)-AMP (R01135, EC 6.3.4.4). Catalysed by adenylosuccinate synthase: purA (Pcar_0203).
Step 2: N6-(1,2-Dicarboxyethyl)-AMP <=> AMP. N6-(1,2-Dicarboxyethyl)-AMP <=> Fumarate + AMP (R01083, EC 4.3.2.2). Catalysed by adenylosuccinate lyase: purB (Pcar_2646).
Step 3: AMP <=> ADP. ATP + AMP <=> 2 ADP (R00127, EC 2.7.4.3). Catalysed by adenylate kinase: adk (Pcar_0722).
Step 4: ADP <=> ATP. ATP + NDP <=> ADP + Nucleoside triphosphate (R00331, EC 2.7.4.6). Catalysed by nucleoside-diphosphate kinase: ndk.

Reaction sequence 24:
Step 1: D-Ribulose 5-phosphate <=> D-Arabinose 5-phosphate. D-Arabinose 5-phosphate <=> D-Ribulose 5-phosphate (R01530, EC 5.3.1.13). Catalysed by arabinose-5-phosphate isomerase: kdsD (Pcar_1943).
Step 2: D-Arabinose 5-phosphate <=> 3-Deoxy-D-manno-octulosonate 8-phosphate. 3-Deoxy-D-manno-octulosonate 8-phosphate + Orthophosphate <=> Phosphoenolpyruvate + D-Arabinose 5-phosphate + H2O (R03254, EC 2.5.1.55). Catalysed by 2-dehydro-3-deoxyphosphooctonate aldolase (KDO 8-P synthase): kdsA (Pcar_1944).
Step 3: 3-Deoxy-D-manno-octulosonate 8-phosphate <=> 3-Deoxy-D-manno-octulosonate. 3-Deoxy-D-manno-octulosonate 8-phosphate + H2O <=> 3-Deoxy-D-manno-octulosonate + Orthophosphate (R03350, EC 3.1.3.45). Catalysed by 3-deoxy-D-manno-octulosonate 8-phosphate phosphatase (KDO 8-P phosphatase): kdsC (Pcar_1942).
Step 4: 3-Deoxy-D-manno-octulosonate <=> CMP-3-deoxy-D-manno-octulosonate. CTP + 3-Deoxy-D-manno-octulosonate <=> Diphosphate + CMP-3-deoxy-D-manno-octulosonate (R03351, EC 2.7.7.38). Catalysed by 3-deoxy-manno-octulosonate cytidylyltransferase (CMP-KDO synthetase): kdsB (Pcar_1946).

Reaction sequence 25:
Step 1: Sulfate <=> Adenylyl sulfate. ATP + Sulfate <=> Diphosphate + Adenylyl sulfate (R00529, EC 2.7.7.4). Catalysed by bifunctional enzyme CysN/CysC: cysN (Pcar_1768); sulfate adenylyltransferase subunit 2: cysD (Pcar_1769).
Step 2: Adenylyl sulfate <=> 3'-Phosphoadenylyl sulfate. ATP + Adenylyl sulfate <=> ADP + 3'-Phosphoadenylyl sulfate (R00509, EC 2.7.1.25). Catalysed by bifunctional enzyme CysN/CysC: cysN.
Step 3: 3'-Phosphoadenylyl sulfate <=> Sulfite. Thioredoxin + 3'-Phosphoadenylyl sulfate <=> Thioredoxin disulfide + Sulfite + Adenosine 3',5'-bisphosphate (R02021, EC 1.8.4.8). Catalysed by phosphoadenosine phosphosulfate reductase: apr (Pcar_1770).
Step 4: Sulfite <=> Hydrogen sulfide. Hydrogen sulfide + 6 Oxidized ferredoxin + 3 H2O <=> Sulfite + 6 Reduced ferredoxin + 6 H+ (R00859, EC 1.8.7.1). Catalysed by sulfite reductase (ferredoxin): Pcar_1767.

Reaction sequence 26:
Step 1: 3-Methyl-2-oxobutanoic acid + Acetyl-CoA <=> alpha-Isopropylmalate. alpha-Isopropylmalate + CoA <=> Acetyl-CoA + 3-Methyl-2-oxobutanoic acid + H2O (R01213, EC 2.3.3.13). Catalysed by 2-isopropylmalate synthase: cimA (Pcar_1007), leuA (Pcar_1907).
Step 2: alpha-Isopropylmalate => (2R,3S)-3-Isopropylmalate. alpha-Isopropylmalate <=> 2-Isopropylmaleate + H2O (R03968, EC 4.2.1.33). Catalysed by 3-isopropylmalate/(R)-2-methylmalate dehydratase large subunit: leuC (Pcar_1906); 3-isopropylmalate/(R)-2-methylmalate dehydratase small subunit: leuD (Pcar_1905). Then: (2R,3S)-3-Isopropylmalate <=> 2-Isopropylmaleate + H2O (R04001, EC 4.2.1.33). Catalysed by 3-isopropylmalate/(R)-2-methylmalate dehydratase large subunit: leuC; 3-isopropylmalate/(R)-2-methylmalate dehydratase small subunit: leuD.
Step 3: (2R,3S)-3-Isopropylmalate <=> 4-Methyl-2-oxopentanoate. (2R,3S)-3-Isopropylmalate + NAD+ <=> (2S)-2-Isopropyl-3-oxosuccinate + NADH + H+ (R04426, EC 1.1.1.85). Catalysed by 3-isopropylmalate dehydrogenase: leuB (Pcar_1904). Then: 4-Methyl-2-oxopentanoate + CO2 <=> (2S)-2-Isopropyl-3-oxosuccinate (R01652). Non-enzymatic.

Reaction sequence 27 (genes listed for only part of it):
Step 1: Acetyl-CoA <=> Malonyl-CoA. ATP + Acetyl-CoA + HCO3- <=> ADP + Orthophosphate + Malonyl-CoA (R00742, EC 6.4.1.2). Catalysed by acetyl-CoA carboxylase, biotin carboxylase subunit: accC (Pcar_2127); acetyl-CoA carboxylase carboxyl transferase subunit alpha: accA (Pcar_1223); acetyl-CoA carboxylase carboxyl transferase subunit beta: accD (Pcar_0737); acetyl-CoA carboxylase biotin carboxyl carrier protein: accB (Pcar_2128).
Step 2: Malonyl-CoA <=> Malonyl-[acyl-carrier protein]. Malonyl-CoA + Acyl-carrier protein <=> CoA + Malonyl-[acyl-carrier protein] (R01626, EC 2.3.1.39). Catalysed by [acyl-carrier-protein] S-malonyltransferase: fabD (Pcar_1437).
Step 3: From the substrate of step 1: Acetyl-CoA <=> Acetyl-[acyl-carrier protein]. Reaction R01624. No gene is listed for this step.
Step 4: Acetyl-[acyl-carrier protein] + Malonyl-[acyl-carrier protein] <=> Acetoacetyl-[acp]. Reaction R04355 (fabF-4, fabB, fabF-2, Pcar_2649, fabF-3), as in step 1 of reaction sequence 1.
  Alternative to steps 3-4: Acetyl-CoA + Malonyl-[acyl-carrier protein] <=> Acetoacetyl-[acp]. Acetyl-CoA + Malonyl-[acyl-carrier protein] <=> Acetoacetyl-[acp] + CoA + CO2 (R10707, EC 2.3.1.180). Catalysed by 3-oxoacyl-[acyl-carrier-protein] synthase III: fabH-2 (Pcar_1436), fabH-1 (Pcar_2987).

Reaction sequence 28 (genes listed for only part of it):
Step 1: Pyruvate + Thiamin diphosphate => 2-(alpha-Hydroxyethyl)thiamine diphosphate. Pyruvate + Thiamin diphosphate <=> 2-(alpha-Hydroxyethyl)thiamine diphosphate + CO2 (R00014, EC 2.2.1.6). Catalysed by acetolactate synthase I/II/III large subunit: Pcar_0189, Pcar_1121, ilvB; acetolactate synthase I/III small subunit: ilvN.
Step 2: 2-(alpha-Hydroxyethyl)thiamine diphosphate + Enzyme N6-(lipoyl)lysine => [Dihydrolipoyllysine-residue acetyltransferase] S-acetyldihydrolipoyllysine + Thiamin diphosphate. Reaction R03270. No gene is listed for this step.
Step 3: [Dihydrolipoyllysine-residue acetyltransferase] S-acetyldihydrolipoyllysine => Acetyl-CoA + Enzyme N6-(dihydrolipoyl)lysine. Acetyl-CoA + Enzyme N6-(dihydrolipoyl)lysine <=> CoA + [Dihydrolipoyllysine-residue acetyltransferase] S-acetyldihydrolipoyllysine (R02569, EC 2.3.1.12). Catalysed by pyruvate dehydrogenase E2 component (dihydrolipoyllysine-residue acetyltransferase): acoC (Pcar_0345).
  Alternative to steps 1-3: Pyruvate <=> Acetyl-CoA. Pyruvate + CoA + NAD+ <=> Acetyl-CoA + CO2 + NADH + H+ (R00209, EC 1.2.1.104). Catalysed by dihydrolipoyl dehydrogenase: acoL, lpdA-2; pyruvate dehydrogenase E2 component (dihydrolipoyllysine-residue acetyltransferase): acoC. Alternatively: 2 Reduced ferredoxin + Acetyl-CoA + CO2 + 2 H+ <=> 2 Oxidized ferredoxin + Pyruvate + CoA (R01196, EC 1.2.7.1, 1.2.7.11). Catalysed by pyruvate ferredoxin oxidoreductase alpha subunit: Pcar_1239; pyruvate ferredoxin oxidoreductase beta subunit: Pcar_1240; pyruvate ferredoxin oxidoreductase gamma subunit: Pcar_1238; 2-oxoglutarate/2-oxoacid ferredoxin oxidoreductase subunit alpha: korA, vorA; 2-oxoglutarate/2-oxoacid ferredoxin oxidoreductase subunit beta: korB, vorB; pyruvate-ferredoxin/flavodoxin oxidoreductase: por-1 (Pcar_0377), por-2 (Pcar_1034). Alternatively: Pyruvate + CoA + Oxidized flavodoxin <=> Acetyl-CoA + CO2 + Reduced flavodoxin (R10866, EC 1.2.8.1). Catalysed by pyruvate-ferredoxin/flavodoxin oxidoreductase: por-1, por-2.
Step 4: Enzyme N6-(dihydrolipoyl)lysine <=> Enzyme N6-(lipoyl)lysine. Reaction R07618 (acoL, lpdA-2), as in step 6 of reaction sequence 2.

Reaction sequence 29:
Step 1: D-Glucose 1-phosphate <=> dTDP-glucose. dTTP + D-Glucose 1-phosphate <=> Diphosphate + dTDP-glucose (R02328, EC 2.7.7.24). Catalysed by glucose-1-phosphate thymidylyltransferase: Pcar_0276, rmlA (Pcar_2595).
Step 2: dTDP-glucose <=> dTDP-4-oxo-6-deoxy-D-glucose. dTDP-glucose <=> dTDP-4-oxo-6-deoxy-D-glucose + H2O (R06513, EC 4.2.1.46). Catalysed by dTDP-glucose 4,6-dehydratase: rmlB (Pcar_2593).
Step 3: dTDP-4-oxo-6-deoxy-D-glucose <=> dTDP-4-dehydro-beta-L-rhamnose (R06514, EC 5.1.3.13). Catalysed by dTDP-4-dehydrorhamnose 3,5-epimerase: Pcar_1129, rmlC (Pcar_2596).
Step 4: dTDP-4-dehydro-beta-L-rhamnose <=> dTDP-L-rhamnose. dTDP-L-rhamnose + NADP+ <=> dTDP-4-dehydro-beta-L-rhamnose + NADPH + H+ (R02777, EC 1.1.1.133). Catalysed by dTDP-4-dehydrorhamnose reductase: rmlD (Pcar_2594).

Reaction sequence 30:
Step 1: Octanoyl-[acp] <=> [Lipoyl-carrier protein E2]-N6-octanoyl-L-lysine. Octanoyl-[acp] + Lipoyl-carrier protein E2 <=> [Lipoyl-carrier protein E2]-N6-octanoyl-L-lysine + Acyl-carrier protein (R12427, EC 2.3.1.181). Catalysed by lipoyl(octanoyl) transferase: lipB (Pcar_0350).
Step 2: [Lipoyl-carrier protein E2]-N6-octanoyl-L-lysine <=> Enzyme N6-(dihydrolipoyl)lysine. [Lipoyl-carrier protein E2]-N6-octanoyl-L-lysine + [Fe-S] cluster scaffold protein carrying a [4Fe-4S]2+ cluster + 2 S-Adenosyl-L-methionine + 2 Reduced [2Fe-2S] ferredoxin + 8 H+ <=> Enzyme N6-(dihydrolipoyl)lysine + [Fe-S] cluster scaffold protein + 2 Hydrogen sulfide + 4 Fe2+ + 2 L-Methionine + 2 5'-Deoxyadenosine + 2 Oxidized [2Fe-2S] ferredoxin (R12423, EC 2.8.1.8). Catalysed by lipoyl synthase: acoS (Pcar_0346).
Step 3: From the substrate of step 1: Octanoyl-[acp] <=> [Glycine cleavage system H]-N6-octanoyl-L-lysine. Octanoyl-[acp] + Glycine cleavage system H <=> [Glycine cleavage system H]-N6-octanoyl-L-lysine + Acyl-carrier protein (R12428, EC 2.3.1.181). Catalysed by lipoyl(octanoyl) transferase: lipB.
Step 4: [Glycine cleavage system H]-N6-octanoyl-L-lysine <=> Dihydrolipoylprotein. [Glycine cleavage system H]-N6-octanoyl-L-lysine + [Fe-S] cluster scaffold protein carrying a [4Fe-4S]2+ cluster + 2 S-Adenosyl-L-methionine + 2 Reduced [2Fe-2S] ferredoxin + 8 H+ <=> Dihydrolipoylprotein + [Fe-S] cluster scaffold protein + 2 Hydrogen sulfide + 4 Fe2+ + 2 L-Methionine + 2 5'-Deoxyadenosine + 2 Oxidized [2Fe-2S] ferredoxin (R12424, EC 2.8.1.8). Catalysed by lipoyl synthase: acoS.

Reaction sequence 31:
Step 1: L-Glutamate <=> L-Glutamyl 5-phosphate. ATP + L-Glutamate <=> ADP + L-Glutamyl 5-phosphate (R00239, EC 2.7.2.11). Catalysed by glutamate 5-kinase: proB (Pcar_2580).
Step 2: L-Glutamyl 5-phosphate <=> L-Glutamate 5-semialdehyde. L-Glutamate 5-semialdehyde + Orthophosphate + NADP+ <=> L-Glutamyl 5-phosphate + NADPH + H+ (R03313, EC 1.2.1.41). Catalysed by glutamate-5-semialdehyde dehydrogenase: proA (Pcar_2579).
Step 3: L-Glutamate 5-semialdehyde <=> (S)-1-Pyrroline-5-carboxylate. L-Glutamate 5-semialdehyde <=> (S)-1-Pyrroline-5-carboxylate + H2O (R03314). Non-enzymatic.
Step 4: (S)-1-Pyrroline-5-carboxylate <=> L-Proline. L-Proline + NADP+ <=> (S)-1-Pyrroline-5-carboxylate + NADPH + H+ (R01251, EC 1.5.1.2). Catalysed by pyrroline-5-carboxylate reductase: proC (Pcar_0397).

Reaction sequence 32:
Step 1: Phosphatidate <=> CDP-diacylglycerol. CTP + Phosphatidate <=> Diphosphate + CDP-diacylglycerol (R01799, EC 2.7.7.41). Catalysed by phosphatidate cytidylyltransferase: cdsA (Pcar_1916), ynbB (Pcar_2778).
Step 2: CDP-diacylglycerol <=> Phosphatidylserine. CDP-diacylglycerol + L-Serine <=> CMP + Phosphatidylserine (R01800, EC 2.7.8.8). Catalysed by CDP-diacylglycerol---serine O-phosphatidyltransferase: Pcar_2802.
Step 3: Phosphatidylserine <=> Phosphatidylethanolamine. Phosphatidylserine <=> Phosphatidylethanolamine + CO2 (R02055, EC 4.1.1.65). Catalysed by phosphatidylserine decarboxylase: Pcar_1908, Pcar_2301.

Reaction sequence 33:
Step 1: Carbamoyl phosphate + L-Ornithine <=> L-Citrulline. Carbamoyl phosphate + L-Ornithine <=> Orthophosphate + L-Citrulline (R01398, EC 2.1.3.3). Catalysed by ornithine carbamoyltransferase: argF (Pcar_2415).
Step 2: L-Citrulline + L-Aspartate <=> N-(L-Arginino)succinate. ATP + L-Citrulline + L-Aspartate <=> AMP + Diphosphate + N-(L-Arginino)succinate (R01954, EC 6.3.4.5). Catalysed by argininosuccinate synthase: argG (Pcar_2417).
Step 3: N-(L-Arginino)succinate <=> L-Arginine + Fumarate. N-(L-Arginino)succinate <=> Fumarate + L-Arginine (R01086, EC 4.3.2.1). Catalysed by argininosuccinate lyase: argH (Pcar_2418).

Reaction sequence 34:
Step 1: D-Fructose 6-phosphate <=> D-Mannose 6-phosphate. D-Mannose 6-phosphate <=> D-Fructose 6-phosphate (R00772, EC 5.3.1.8). Catalysed by mannose-1-phosphate guanylyltransferase / mannose-6-phosphate isomerase: Pcar_1279, Pcar_1794.
Step 2: D-Mannose 6-phosphate <=> D-Mannose 1-phosphate (R01818, EC 5.4.2.8). Catalysed by phosphomannomutase: manB-2 (Pcar_1779), manB-1 (Pcar_1792); mannose-1-phosphate guanylyltransferase / phosphomannomutase: Pcar_2958.
Step 3: D-Mannose 1-phosphate <=> GDP-mannose. GTP + D-Mannose 1-phosphate <=> Diphosphate + GDP-mannose (R00885, EC 2.7.7.13). Catalysed by mannose-1-phosphate guanylyltransferase / mannose-6-phosphate isomerase: Pcar_1279, Pcar_1794; mannose-1-phosphate guanylyltransferase / phosphomannomutase: Pcar_2958.

Reaction sequence 35:
Step 1: L-Serine <=> O-Acetyl-L-serine. L-Serine + Acetyl-CoA <=> O-Acetyl-L-serine + CoA (R00586, EC 2.3.1.30). Catalysed by serine O-acetyltransferase: cysE (Pcar_1862).
Step 2: O-Acetyl-L-serine + Hydrogen sulfide <=> L-Cysteine. O-Acetyl-L-serine + Hydrogen sulfide <=> L-Cysteine + Acetate (R00897, EC 2.5.1.47). Catalysed by cysteine synthase: cysK-3 (Pcar_1534), cysK-2 (Pcar_1718), cysK-1 (Pcar_2430).

Reaction sequence 36:
Step 1: Acetyl-CoA <=> Acetyl phosphate. Acetyl-CoA + Orthophosphate <=> CoA + Acetyl phosphate (R00230, EC 2.3.1.8). Catalysed by phosphate acetyltransferase: pta-1 (Pcar_2542), pta-2 (Pcar_2850).
Step 2: Acetyl phosphate <=> Acetate. ATP + Acetate <=> ADP + Acetyl phosphate (R00315, EC 2.7.2.1). Catalysed by acetate kinase: ackA-2 (Pcar_0557), Pcar_2427, ackA-1 (Pcar_2543).

Reaction sequence 37:
Step 1: UDP-glucose <=> UDP-glucuronate. UDP-glucose + H2O + 2 NAD+ <=> UDP-glucuronate + 2 NADH + 2 H+ (R00286, EC 1.1.1.22). Catalysed by UDPglucose 6-dehydrogenase: ugd-1 (Pcar_1466), ugd-2 (Pcar_1806).
Step 2: UDP-glucuronate <=> UDP-D-galacturonate (R01385, EC 5.1.3.6). Catalysed by UDP-glucuronate 4-epimerase: uge (Pcar_1467).

Reaction sequence 38 (genes listed for only part of it):
Step 1: Acetyl-CoA <=> Pyruvate. Reaction R01196 (Pcar_1239, Pcar_1240, Pcar_1238, korA, vorA, korB, vorB, por-1, por-2), as in the alternative to steps 1-3 of reaction sequence 28. Alternatively: Reaction R10866 (por-1, por-2), as in the alternative to steps 1-3 of reaction sequence 28.
Step 2: Pyruvate <=> Phosphoenolpyruvate. ATP + Pyruvate + H2O <=> AMP + Phosphoenolpyruvate + Orthophosphate (R00199, EC 2.7.9.2). Catalysed by pyruvate, water dikinase: ppsA-1 (Pcar_2435), Pcar_3011. Alternatively: ATP + Pyruvate + Orthophosphate <=> AMP + Phosphoenolpyruvate + Diphosphate (R00206, EC 2.7.9.1). Catalysed by pyruvate, orthophosphate dikinase: ppdK (Pcar_0600).
Step 3: Phosphoenolpyruvate <=> Oxaloacetate. Reaction R00345. No gene is listed for this step.
  Alternative to steps 2-3: Pyruvate <=> Oxaloacetate. ATP + Pyruvate + HCO3- <=> ADP + Orthophosphate + Oxaloacetate (R00344, EC 6.4.1.1). Catalysed by pyruvate carboxylase: pyc (Pcar_1957).
Step 4: Oxaloacetate <=> (S)-Malate. Reaction R00342 (mdh), as in step 10 of reaction sequence 2.
Step 5: (S)-Malate <=> Fumarate. Reaction R01082 (fumC), as in step 9 of reaction sequence 2.
Step 6: Fumarate <=> Succinate. Reaction R02164 (frdA, frdB, frdC), as in step 8 of reaction sequence 2.
Step 7: Succinate <=> Succinyl-CoA. Reaction R00405 (sucD, sucC), as in step 7 of reaction sequence 2.
Step 8: Succinyl-CoA <=> 2-Oxoglutarate. Reaction R01197 (korA, vorA, korB, vorB, korD, vorD, Pcar_2248, korC, vorC), as in the alternative to steps 4-5 of reaction sequence 2.
Step 9: 2-Oxoglutarate <=> Isocitrate. Reaction R00267 (icd), as in step 3 of reaction sequence 2.
Step 10: Isocitrate <=> cis-Aconitate. Reaction R01900 (Pcar_2450, acnB), as in step 2 of reaction sequence 2.
Step 11: cis-Aconitate <=> Citrate. Reaction R01325 (Pcar_2450, acnB), as in step 2 of reaction sequence 2.
Step 12: Citrate <=> (3S)-Citryl-CoA. Reaction R01322. No gene is listed for this step.
Step 13: (3S)-Citryl-CoA <=> Oxaloacetate + Acetyl-CoA. Reaction R00354. No gene is listed for this step.

Reaction sequence 39:
Step 1: Uroporphyrinogen III <=> Precorrin 2. 2 S-Adenosyl-L-methionine + Uroporphyrinogen III <=> 2 S-Adenosyl-L-homocysteine + Precorrin 2 (R03194, EC 2.1.1.107). Catalysed by uroporphyrinogen III methyltransferase / synthase: hemD (Pcar_3062).

This pathway is Metabolic pathways - Syntrophotalea carbinolica.
KEGG pathway pca01100
